One subsystem of Path2Models BMID000000140223, a genome-scale metabolic model of Haemophilus somnus (strain 129Pt): 14 reactions and 11 genes.
The model assigns no subsystems; reactions are grouped by the KEGG pathway of their KEGG reaction, so a group may be only a fragment of its pathway. Arrows are two-way because the pipeline did not curate directions.

reaction | equation | compartment | EC | gene rule | PMID
D-glyceraldehyde-3-phosphate aldose-ketose-isomerase | glycerone phosphate <-> D-glyceraldehyde 3-phosphate | intracellular | 5.3.1.1 | HS_1591 or MetaCyc_GJ7V_1672_MONOMER | -
1D-myo-Inositol 4-phosphate phosphohydrolase | H2O + 1D-myo-inositol 4-phosphate(2-) <-> myo-inositol + phosphate | intracellular | 3.1.3.25 | HS_0278 or MetaCyc_GJ7V_292_MONOMER | -
1D-myo-Inositol 3-phosphate phosphohydrolase | H2O + 1D-myo-inositol 3-phosphate(2-) <-> myo-inositol + phosphate | intracellular | 3.1.3.25 | HS_0278 or MetaCyc_GJ7V_292_MONOMER | -
myo-Inositol:NAD+ 2-oxidoreductase | H(+) + NADH(2-) + 2,4,6/3,5-pentahydroxycyclohexanone <-> myo-inositol + NAD(+) | intracellular | 1.1.1.18 | HS_1576 | -
1D-myo-Inositol 1-phosphate phosphohydrolase | H2O + 1D-myo-inositol 1-phosphate(2-) <-> myo-inositol + phosphate | intracellular | 3.1.3.25 | HS_0278 | -
3-Oxopropanoate:NAD+ oxidoreductase (decarboxylating, CoA-acetylating) | CoA + 3-oxopropanoate + NAD(+) <-> NADH(2-) + CO(2) + acetyl-CoA(4-) | intracellular | 1.2.1.-, 1.2.1.18, 1.2.1.27 | HS_1584 | -
3-Oxopropanoate:NADP+ oxidoreductase (decarboxylating, CoA-acetylating) | CO(2) + acetyl-CoA(4-) + NADPH <-> CoA + 3-oxopropanoate + NADP(+) | intracellular | 1.2.1.-, 1.2.1.18 | HS_1584 | -
D-chiro-inositol:NAD+ oxidoreductase | H(+) + NADH(2-) + 2D-2,3,5/4,6-pentahydroxycyclohexanone <-> 1D-chiro-inositol + NAD(+) | intracellular | 1.1.1.18, 1.1.1.n6 | HS_1576 | -
1-Phosphatidyl-D-myo-inositol inositolphosphohydrolase | H2O + a 1-phosphatidyl-1D-myo-inositol <-> 1,2-diacyl-sn-glycerol + 1D-myo-inositol 1-phosphate(2-) | intracellular | 3.1.4.3, 4.6.1.13 | HS_1585 | -
2,4,6/3,5-Pentahydroxycyclohexanone hydro-lyase | H(+) + 3D-3,5/4-trihydroxycyclohexane-1,2-dione + H2O <-> 2,4,6/3,5-pentahydroxycyclohexanone | intracellular | 4.2.1.44 | HS_1577 | -
3D-(3,5/4)-Trihydroxycyclohexane-1,2-dione acylhydrolase (decyclizing) | H(+) + 3D-3,5/4-trihydroxycyclohexane-1,2-dione + H2O <-> H(+) + 5-deoxy-D-glucuronate | intracellular | 3.7.1.-, 3.7.1.n2 | HS_1578 | -
5-Deoxy-glucuranate isomerase | 5-dehydro-2-deoxy-D-gluconate <-> 5-deoxy-D-glucuronate | intracellular | 5.3.1.-, 5.3.1.n1 | HS_1587 | -
ATP:5-dehydro-2-deoxy-D-gluconate 6-phosphotransferase | H(+) + 6-phosphonato-5-dehydro-2-deoxy-D-gluconate(3-) + ADP <-> 5-dehydro-2-deoxy-D-gluconate + ATP | intracellular | 2.7.1.92 | HS_0303 | -
1D-myo-inositol-3-phosphate lyase (isomerizing) | beta-D-glucose 6-phosphate(2-) <-> 1D-myo-inositol 3-phosphate(2-) | intracellular | 5.5.1.4 | - | -

Subsystem: Inositol phosphate metabolism